One subsystem of AGORA2 Blautia nov ERR2230116, a genome-scale metabolic model of Blautia nov ERR2230116, version 2.01: 8 reactions and 7 genes.

- chorismate + L-glutamine → anthranilate + L-glutamate + H+ + Pyruvate in the cytosol. anthranilate synthase (EC 4.1.3.27), encoded by ERR2230116.contigs.RAST.CDS.2285 and ERR2230116.contigs.RAST.CDS.2284.
- anthranilate + 5-Phospho-alpha-D-ribose 1-diphosphate → Diphosphate + N-(5-Phospho-D-ribosyl)anthranilate in the cytosol. anthranilate phosphoribosyltransferase (EC 2.4.2.18), encoded by ERR2230116.contigs.RAST.CDS.2286.
- N-(5-Phospho-D-ribosyl)anthranilate ⇌ 1-(2-Carboxyphenylamino)-1-deoxy-D-ribulose 5-phosphate in the cytosol. phosphoribosylanthranilate isomerase (EC 5.3.1.24), encoded by ERR2230116.contigs.RAST.CDS.2288.
- 1-(2-Carboxyphenylamino)-1-deoxy-D-ribulose 5-phosphate + H+ → C-(3-Indolyl)-glycerol 3-phosphate + CO2 + H2O in the cytosol. indole-3-glycerol-phosphate synthase (EC 4.1.1.48), encoded by ERR2230116.contigs.RAST.CDS.2287.
- C-(3-Indolyl)-glycerol 3-phosphate + L-serine → Glyceraldehyde 3-phosphate + H2O + L-tryptophan in the cytosol. tryptophan synthase (indoleglycerol phosphate) (EC 4.2.1.20), encoded by ERR2230116.contigs.RAST.CDS.2289 and ERR2230116.contigs.RAST.CDS.2290.
- C-(3-Indolyl)-glycerol 3-phosphate ⇌ Glyceraldehyde 3-phosphate + Indole in the cytosol. (1S,2R)-1-C-(indol-3-yl)glycerol 3-phosphate (EC 4.2.1.20), encoded by ERR2230116.contigs.RAST.CDS.2289 and ERR2230116.contigs.RAST.CDS.2290.
- Indole + L-serine → H2O + L-tryptophan in the cytosol. tryptophan synthase (indole) (EC 4.2.1.122, 4.2.1.20), encoded by ERR2230116.contigs.RAST.CDS.2289 and ERR2230116.contigs.RAST.CDS.2290.
- chorismate + Ammonium → anthranilate + H2O + H+ + Pyruvate in the cytosol. anthranilate synthase 2 (EC 4.1.3.27), encoded by ERR2230116.contigs.RAST.CDS.2285 and ERR2230116.contigs.RAST.CDS.2284.

Genes: ERR2230116.contigs.RAST.CDS.2286, ERR2230116.contigs.RAST.CDS.2285, ERR2230116.contigs.RAST.CDS.2284, ERR2230116.contigs.RAST.CDS.2287, ERR2230116.contigs.RAST.CDS.2288, ERR2230116.contigs.RAST.CDS.2289, ERR2230116.contigs.RAST.CDS.2290

Subsystem: Tryptophan metabolism